Glycolysis / Gluconeogenesis in Methylomonas koyamae
Subsystem of Methylomonas_koyamae_model (xinlia/BuildGEM), a genome-scale metabolic model of Methylomonas koyamae. It holds 18 reactions.
The model file names no subsystems; reactions are grouped by the subsystem or pathway that their identifiers have in BiGG, VMH, KEGG or MetaCyc, so a group may be only a fragment of its pathway.

1. Fructose-bisphosphate aldolase, EC 4.1.2.13
   D-Fructose 1,6-bisphosphate → Dihydroxyacetone phosphate + Glyceraldehyde 3-phosphate  (cytosol)

2. Triose-phosphate isomerase, EC 5.3.1.1
   Dihydroxyacetone phosphate → Glyceraldehyde 3-phosphate  (cytosol)

3. Glyceraldehyde-3-phosphate dehydrogenase, EC 1.2.1.12, 1.2.1.59
   Phosphate + Glyceraldehyde 3-phosphate + NAD+ → 3-Phospho-D-glyceroyl phosphate + H+ + NADH  (cytosol)

4. Alcohol dehydrogenase (ethanol, NADP), EC 1.1.1.1, 1.1.1.184, 1.1.1.2
   Ethanol + NADP+ → Acetaldehyde + H+ + NADPH  (cytosol)

5. Enolase, EC 4.2.1.11
   D-Glycerate 2-phosphate → H2O + Phosphoenolpyruvate  (cytosol)

6. Pyruvate kinase, EC 2.7.1.40
   ADP C10H12N5O10P2 + Phosphoenolpyruvate + H+ → ATP C10H12N5O13P3 + Pyruvate  (cytosol)

7. Pyruvate-ferredoxin oxidoreductase, EC 1.2.7.1, 1.2.7.11
   CoA + 2 Oxidized ferredoxin + Pyruvate → Acetyl-CoA + CO2 + 2 Reduced ferredoxin + H+  (cytosol)

8. Phosphoenolpyruvate synthase, EC 2.7.9.2
   ATP C10H12N5O13P3 + H2O + Pyruvate → AMP C10H12N5O7P + 2 H+ + Phosphoenolpyruvate + Phosphate  (cytosol)

9. Phosphoglucomutase, EC 5.4.2.2, 5.4.2.5
   D-Glucose 1-phosphate → Alpha-D-glucose 6 phosphate  (cytosol)

10. Glucose-6-phosphate isomerase (g6p-A), EC 5.3.1.9
   Alpha-D-glucose 6 phosphate → Beta-D-Fructose 6-phosphate  (cytosol)

11. Glucose-6-phosphate isomerase, EC 5.1.3.15, 5.3.1.9
   Alpha-D-glucose 6 phosphate → Beta D glucose 6 phosphate C6H11O9P  (cytosol)

12. Glucose 6 phosphate isomerase, EC 5.3.1.9
   Beta D glucose 6 phosphate C6H11O9P → D-Fructose 6-phosphate  (cytosol)

13. Glucokinase/hexokinase (glc-A), EC 2.7.1.1, 2.7.1.2
   Alpha-D-glucose + ATP C10H12N5O13P3 → ADP C10H12N5O10P2 + Alpha-D-glucose 6 phosphate + H+  (cytosol)

14. Phosphoglycerate mutase, EC 5.4.2.1, 5.4.2.11, 5.4.2.12
   D-Glycerate 2-phosphate → 3-Phospho-D-glycerate  (cytosol)

15. Phosphoglycerate kinase, EC 2.7.2.3
   3-Phospho-D-glycerate + ATP C10H12N5O13P3 → 3-Phospho-D-glyceroyl phosphate + ADP C10H12N5O10P2  (cytosol)

16. Glycine-cleavage complex, EC 1.8.1.4
   Dihydrolipolprotein H2S2X + NAD+ → H+ + Lipoylprotein S2X + NADH  (cytosol)

17. Glucose-1-phosphate adenylyltransferase, EC 2.7.7.27
   ATP C10H12N5O13P3 + D-Glucose 1-phosphate + H+ → ADPglucose C16H23N5O15P2 + Diphosphate  (cytosol)

18. Hexokinase (D-glucose:ATP), EC 2.7.1.1, 2.7.1.2
   ATP C10H12N5O13P3 + D-Glucose → ADP C10H12N5O10P2 + D-Glucose 6-phosphate + H+  (cytosol)